SRR9274844.asm1 (Gibbons-Lab/2021_microbiome_course_data): Vitamins and Cofactor Biosynthesis
Organism: an organism or community that the file does not name
9 reactions and 10 genes.
The model file names no subsystems; reactions are grouped by the subsystem or pathway that their identifiers have in BiGG, VMH, KEGG or MetaCyc, so a group may be only a fragment of its pathway.

1. Adenosylcobinamide-phosphate synthase, EC 6.3.1.10
   Adenosyl-cobyric acid + 1-Aminopropan-2-ol + ATP -> Adenosyl cobinamide + ADP + H+ + Phosphate  (cytosol)
   Genes: k141_145_14 or k141_1491_54 or (k141_145_14 and k141_1491_53)

2. Adenosylcobinamide-phosphate synthase, EC 6.3.1.10
   Adenosyl-cobyric acid + D-1-Aminopropan-2-ol O-phosphate + ATP -> Adenosyl cobinamide phosphate + ADP + H+ + Phosphate  (cytosol)
   Genes: k141_145_14 or k141_1491_54 or k141_335_3 or (k141_145_14 and k141_1491_53)

3. Hydroxymethylpyrimidine kinase (CTP)
   4-Amino-5-hydroxymethyl-2-methylpyrimidine + CTP -> 4-Amino-2-methyl-5-phosphomethylpyrimidine + CDP + H+  (cytosol)
   Genes: k141_1156_150

4. Hydroxymethylpyrimidine kinase (UTP)
   4-Amino-5-hydroxymethyl-2-methylpyrimidine + UTP -> 4-Amino-2-methyl-5-phosphomethylpyrimidine + H+ + UDP  (cytosol)
   Genes: k141_1156_150

5. Hydroxymethylpyrimidine kinase (GTP)
   4-Amino-5-hydroxymethyl-2-methylpyrimidine + GTP -> 4-Amino-2-methyl-5-phosphomethylpyrimidine + GDP + H+  (cytosol)
   Genes: k141_1156_150

6. 5,10-methylenetetrahydrofolate reductase (FADH2), EC 1.7.99.5
   FADH2 + H+ + 5,10-Methylenetetrahydrofolate -> 5-Methyltetrahydrofolate + FAD  (cytosol)
   Genes: k141_1610_62

7. Phosphopantothenate-cysteine ligase, EC 6.3.2.5
   D-4'-Phosphopantothenate + CTP + L-Cysteine -> N-((R)-4-Phosphopantothenoyl)-L-cysteine + CDP + H+ + Phosphate  (cytosol)
   Genes: k141_1239_63 or k141_226_10

8. Protoporphyrinogen oxidase (anaerobic, menaquinone)
   3 Menaquinone 8 + Protoporphyrinogen IX -> 3 Menaquinol 8 + Protoporphyrin  (cytosol)
   Genes: k141_473_98

9. Protoporphyrinogen oxidase (anaerobic, FAD)
   3 FAD + Protoporphyrinogen IX -> 3 FADH2 + Protoporphyrin  (cytosol)
   Genes: k141_203_23

Genes: k141_145_14, k141_1491_54, k141_1491_53, k141_335_3, k141_1156_150, k141_1610_62, k141_1239_63, k141_226_10, k141_473_98, k141_203_23